Pathway: Arginine biosynthesis - Lachnospiraceae bacterium JLR.KK008
KEGG pathway lbp00220
Organism: Lachnospiraceae bacterium JLR.KK008 (Prokaryotes > Bacteria > Clostridia > unclassified Lachnospiraceae)
The steps and any description are KEGG's general ones. This genome's genes are matched to them by orthology.
Only part of this genome's gene assignments is listed here.
Class: Metabolism > Amino acid metabolism

Arginine biosynthesis, ornithine => arginine (module M00844, partly present):
Step 1: Carbamoyl phosphate + L-Ornithine => L-Citrulline. Carbamoyl phosphate + L-Ornithine <=> Orthophosphate + L-Citrulline (R01398, EC 2.1.3.3). Catalysed by ornithine carbamoyltransferase: argF (V1224_01565).
Step 2: L-Citrulline + L-Aspartate => N-(L-Arginino)succinate. Reaction R01954.
Step 3: N-(L-Arginino)succinate => L-Arginine + Fumarate. N-(L-Arginino)succinate <=> Fumarate + L-Arginine (R01086, EC 4.3.2.1). Catalysed by argininosuccinate lyase: argH (V1224_09120).

Further reactions:
- N-Acetyl-L-glutamate => N-Acetyl-L-glutamate 5-phosphate. ATP + N-Acetyl-L-glutamate <=> ADP + N-Acetyl-L-glutamate 5-phosphate (R02649, EC 2.7.2.8). Catalysed by acetylglutamate kinase: argB (V1224_05790).
- N-Acetyl-L-glutamate 5-phosphate => N-Acetyl-L-glutamate 5-semialdehyde. N-Acetyl-L-glutamate 5-semialdehyde + Orthophosphate + NADP+ <=> N-Acetyl-L-glutamate 5-phosphate + NADPH + H+ (R03443, EC 1.2.1.38). Catalysed by N-acetyl-gamma-glutamyl-phosphate reductase: argC (V1224_05770).
- L-Glutamate <=> Ammonia. L-Glutamate + NADP+ + H2O <=> 2-Oxoglutarate + Ammonia + NADPH + H+ (R00248, EC 1.4.1.4). Catalysed by glutamate dehydrogenase (NADP+): gdhA (V1224_05735).

Modules complete in this genome:
- Ornithine biosynthesis, glutamate => ornithine (M00028)
